workspaceWorkingMsiModel25Aug (franciscozorrilla/Chalmers-iGEM2018): Methane metabolism
Organism: an organism or community that the file does not name
3 reactions.
The model file names no subsystems; reactions are grouped by the subsystem or pathway that their identifiers have in BiGG, VMH, KEGG or MetaCyc, so a group may be only a fragment of its pathway.

reaction | equation | compartment | EC | gene rule | PMID
r308: (2R)-O-phospho-3-sulfolactate sulfo-lyase | Phosphoenolpyruvate + Sulfite ⇌ L-sulfolactyl phosphate | system | - | - | -
r441: Formate:NAD+ oxidoreductase | NAD+ + Formate ⇌ CO2 + NADH | system | - | - | -
r452: formaldehyde-activating enzyme | tetrahydrosarcinapterin + Formaldehyde ⇌ H2O + N5,N10-methylene-5,6,7,8-tetrahydromethanopterin | system | - | - | -